One subsystem of Path2Models BMID000000142291, a genome-scale metabolic model of Chlamydophila psittaci (strain RD1): 12 reactions and 12 genes.
The model assigns no subsystems; reactions are grouped by the KEGG pathway of their KEGG reaction, so a group may be only a fragment of its pathway. Arrows are two-way because the pipeline did not curate directions.

1. D-fructose-1,6-bisphosphate D-glyceraldehyde-3-phosphate-lyase (glycerone-phosphate-forming), EC 4.1.2.13
   D-fructofuranose 1,6-bisphosphate(4-) <=> D-glyceraldehyde 3-phosphate + glycerone phosphate  (intracellular)
   Genes: Cpsi_4911
   KEGG R01068, R01070

2. 2-Phospho-D-glycerate 2,3-phosphomutase, EC 5.4.2.1, 5.4.2.4
   3-phospho-D-glycerate <=> 2-phospho-D-glycerate  (intracellular)
   Genes: Cpsi_8891
   KEGG R01518

3. 2-phospho-D-glycerate hydro-lyase (phosphoenolpyruvate-forming), EC 4.2.1.11
   H2O + phosphoenolpyruvate <=> 2-phospho-D-glycerate  (intracellular)
   Genes: Cpsi_9491
   KEGG R00658

4. ATP:D-fructose-6-phosphate 1-phosphotransferase, EC 2.7.1.11
   H(+) + D-fructofuranose 1,6-bisphosphate(4-) + ADP <=> ATP + beta-D-fructofuranose 6-phosphate(2-)  (intracellular)
   Genes: Cpsi_5931
   KEGG R00756, R04779

5. D-Fructose-1,6-bisphosphate 1-phosphohydrolase, EC 3.1.3.11
   H2O + D-fructofuranose 1,6-bisphosphate(4-) <=> beta-D-fructofuranose 6-phosphate(2-) + phosphate  (intracellular)
   Genes: Cpsi_5931
   KEGG R00762, R04780

6. (S)-malate:NAD+ oxidoreductase, EC 1.1.1.299, 1.1.1.37, 1.1.1.38
   H(+) + NADH(2-) + oxaloacetate <=> NAD(+) + (S)-malate  (intracellular)
   Genes: Cpsi_7181
   KEGG R00342

7. phosphate:oxaloacetate carboxy-lyase (adding phosphate;phosphoenolpyruvate-forming), EC 4.1.1.31
   H(+) + oxaloacetate + phosphate <=> CO(2) + H2O + phosphoenolpyruvate  (intracellular)
   Genes: Cpsi_9011
   KEGG R00345

8. pyruvate:ferredoxin 2-oxidoreductase (CoA-acetylating), EC 1.2.7.-, 1.2.7.1
   H(+) + CO(2) + reduced ferredoxin + acetyl-CoA(4-) <=> CoA + oxidized ferredoxin + pyruvate  (intracellular)
   Genes: Cpsi_4681 or Cpsi_4691 or Cpsi_4701 or Cpsi_9191
   KEGG R01196

9. ATP:pyruvate,water phosphotransferase, EC 2.7.9.2
   H2O + pyruvate + ATP <=> 2 H(+) + AMP + phosphoenolpyruvate + phosphate  (intracellular)
   Genes: Cpsi_6591
   KEGG R00199

10. 5,10-Methylenetetrahydrofolate:glycine hydroxymethyltransferase, EC 2.1.2.1
   (6R)-5,10-methylenetetrahydrofolate + H2O + glycine <=> L-serine + (6S)-5,6,7,8-tetrahydrofolate  (intracellular)
   Genes: Cpsi_2371
   KEGG R00945

11. 5,10-methylenetetrahydromethanopterin:glycine hydroxymethyltransferase, EC 2.1.2.-, 2.1.2.1
   H2O + glycine + 5,10-methylenetetrahydromethanopterin(3-) <=> L-serine + 5,6,7,8-tetrahydromethanopterin(3-)  (intracellular)
   Genes: Cpsi_2371
   KEGG R09099

12. L-Serine:glyoxylate aminotransferase, EC 2.6.1.45
   L-serine + glyoxylate <=> glycine + 3-hydroxypyruvate  (intracellular)
   Genes: Cpsi_2371
   KEGG R00588

Subsystem: Methane metabolism